One subsystem of AGORA2 Lachnoclostridium nov ERR2221159, a genome-scale metabolic model of Lachnoclostridium nov ERR2221159, version 2.01: 6 reactions and 27 genes.
Reactions are grouped by the subsystem they have in other AGORA2 strains.

1. Galactitol-1-phosphate dehydrogenase, EC 1.1.1.251
   Galactitol 1-phosphate + NAD+ <-> H+ + NADH + D-Tagatose 6-phosphate  (cytoplasm)
   Genes: ERR2221159.contigs.RAST.CDS.1182 or ERR2221159.contigs.RAST.CDS.1819

2. b-galactosidase, EC 3.2.1.23
   H2O + Lactose -> D-Galactose + D-glucose  (cytoplasm)
   Genes: ERR2221159.contigs.RAST.CDS.2926 or ERR2221159.contigs.RAST.CDS.3031 or ERR2221159.contigs.RAST.CDS.4092 or ERR2221159.contigs.RAST.CDS.4283 or ERR2221159.contigs.RAST.CDS.2922 or ERR2221159.contigs.RAST.CDS.3926 or ERR2221159.contigs.RAST.CDS.1134 or ERR2221159.contigs.RAST.CDS.1829 or ERR2221159.contigs.RAST.CDS.461 or ERR2221159.contigs.RAST.CDS.4593 or ERR2221159.contigs.RAST.CDS.4281 or ERR2221159.contigs.RAST.CDS.1231 or ERR2221159.contigs.RAST.CDS.4280 or ERR2221159.contigs.RAST.CDS.246

3. Galactokinase, EC 2.7.1.6
   ATP + D-Galactose -> ADP + D-galactopyranose 1-phosphate + H+  (cytoplasm)
   Genes: ERR2221159.contigs.RAST.CDS.899

4. Galactose-1-Phosphate Uridylyltransferase, EC 2.7.7.10, 2.7.7.64
   D-galactopyranose 1-phosphate + H+ + UTP <-> Diphosphate + UDP-D-galactose(2-)  (cytoplasm)
   Genes: ERR2221159.contigs.RAST.CDS.897

5. UDPglucose 4-Epimerase, EC 5.1.3.2
   UDPglucose <-> UDP-D-galactose(2-)  (cytoplasm)
   Genes: ERR2221159.contigs.RAST.CDS.3677 or ERR2221159.contigs.RAST.CDS.963 or ERR2221159.contigs.RAST.CDS.221 or ERR2221159.contigs.RAST.CDS.4557 or ERR2221159.contigs.RAST.CDS.823 or ERR2221159.contigs.RAST.CDS.898

6. Tagatose-bisphosphate aldolase, EC 4.1.2.40
   D-Tagatose 1,6-biphosphate <-> Dihydroxyacetone phosphate + Glyceraldehyde 3-phosphate  (cytoplasm)
   Genes: ERR2221159.contigs.RAST.CDS.2734 or ERR2221159.contigs.RAST.CDS.1816 or ERR2221159.contigs.RAST.CDS.1183

Genes: ERR2221159.contigs.RAST.CDS.899, ERR2221159.contigs.RAST.CDS.897, ERR2221159.contigs.RAST.CDS.1182, ERR2221159.contigs.RAST.CDS.1819, ERR2221159.contigs.RAST.CDS.2926, ERR2221159.contigs.RAST.CDS.3031, ERR2221159.contigs.RAST.CDS.4092, ERR2221159.contigs.RAST.CDS.4283, ERR2221159.contigs.RAST.CDS.2922, ERR2221159.contigs.RAST.CDS.3926, ERR2221159.contigs.RAST.CDS.1134, ERR2221159.contigs.RAST.CDS.1829, ERR2221159.contigs.RAST.CDS.461, ERR2221159.contigs.RAST.CDS.4593, ERR2221159.contigs.RAST.CDS.4281, ERR2221159.contigs.RAST.CDS.1231, ERR2221159.contigs.RAST.CDS.4280, ERR2221159.contigs.RAST.CDS.246, ERR2221159.contigs.RAST.CDS.2734, ERR2221159.contigs.RAST.CDS.1816, ERR2221159.contigs.RAST.CDS.1183, ERR2221159.contigs.RAST.CDS.3677, ERR2221159.contigs.RAST.CDS.963, ERR2221159.contigs.RAST.CDS.221, ERR2221159.contigs.RAST.CDS.4557, ERR2221159.contigs.RAST.CDS.823, ERR2221159.contigs.RAST.CDS.898

Subsystem: Galactose metabolism